A KEGG organism pathway
Organism: Chlamydia trachomatis G/11222 (Prokaryotes > Bacteria > Chlamydiota > Chlamydia)
Projected from a reference pathway through KEGG orthologs, so not all of it need apply to this organism.

Reactions:
* L-Aspartate => 4-Phospho-L-aspartate. ATP + L-Aspartate <=> ADP + 4-Phospho-L-aspartate (R00480, EC 2.7.2.4). Catalysed by aspartate kinase: G11222_01875.
* Pyruvate + L-Aspartate 4-semialdehyde => (2S,4S)-4-Hydroxy-2,3,4,5-tetrahydrodipicolinate. L-Aspartate 4-semialdehyde + Pyruvate <=> (2S,4S)-4-Hydroxy-2,3,4,5-tetrahydrodipicolinate + H2O (R10147, EC 4.3.3.7). Catalysed by 4-hydroxy-tetrahydrodipicolinate synthase: G11222_01870.
* (2S,4S)-4-Hydroxy-2,3,4,5-tetrahydrodipicolinate => 2,3,4,5-Tetrahydrodipicolinate. 2,3,4,5-Tetrahydrodipicolinate + NAD+ + H2O <=> (2S,4S)-4-Hydroxy-2,3,4,5-tetrahydrodipicolinate + NADH + H+ (R04198, EC 1.17.1.8). Catalysed by 4-hydroxy-tetrahydrodipicolinate reductase: G11222_01885.
* (2S,4S)-4-Hydroxy-2,3,4,5-tetrahydrodipicolinate => 2,3,4,5-Tetrahydrodipicolinate. 2,3,4,5-Tetrahydrodipicolinate + NADP+ + H2O <=> (2S,4S)-4-Hydroxy-2,3,4,5-tetrahydrodipicolinate + NADPH + H+ (R04199, EC 1.17.1.8). Catalysed by 4-hydroxy-tetrahydrodipicolinate reductase: G11222_01885.

Other genes on the map:
* G11222_01880: aspartate-semialdehyde dehydrogenase [K00133; EC 1.2.1.11]

Compounds on the reference map, across all species:
S-Adenosyl-L-methionine; Pyruvate; L-Aspartate; Sulfate; L-Arginine; L-Serine; L-Tyrosine; L-Threonine; Adenylyl sulfate; L-Aspartate 4-semialdehyde; Isonocardicin A; 3-(4-Hydroxyphenyl)pyruvate; Nocardicin E; Nocardicin A; 4-Phospho-L-aspartate; (S)-4-Hydroxymandelate; 4-Hydroxyphenylglyoxylate; 2,3,4,5-Tetrahydrodipicolinate; N-Acetyl-L-2-amino-6-oxopimelate; L-4-Hydroxyphenylglycine; SQ 26180; Nocardicin C; Isonocardicin C; Nocardicin G; (2S,4S)-4-Hydroxy-2,3,4,5-tetrahydrodipicolinate; C20911; C20912; C20913; C20914; C20915; C20916; Tabtoxin; Tabtoxinine-beta-lactam; Isotabtoxin; Tabtoxinine-delta-lactam; N1-Acetyl-tabtoxinine-beta-lactam; Sulfazecin; MM 42842; 3alpha-Hydroxy-3-aminoacylmonobactamic acid

This pathway is Monobactam biosynthesis - Chlamydia trachomatis G/11222.
KEGG pathway ctq00261
Class: Metabolism > Biosynthesis of other secondary metabolites

Monobactams are beta-lactam antibiotics containing a monocyclic beta-lactam nucleus, which is structurally different from penicillin and cephalosporin core structures with another fused ring. This diagram shows biosynthesis of nocardicin A, a naturally occurring monobactam, via the pentapeptide formed by condensation of L-4-hydroxyphenylglycine (L-pHPG), L-arginine and L-serine. Other naturally occurring monobactams are also shown but the biosynthetic pathway is not yet fully characterized. Sulfazecin and other 3-aminomonobactamic acid derivatives are derived from serine or threonine, and tabtoxinine-beta-lactam is a phytotoxin. Aztreonam, a synthetic monobactam originally isolated as SQ 26,180 from Chromobacterium violaceum, is the first clinically used monobactam.

Related pathways:
* Alanine, aspartate and glutamate metabolism; Glycine, serine and threonine metabolism; Lysine biosynthesis; Phenylalanine, tyrosine and tryptophan biosynthesis
